Cardiolipin Biosynthesis CL(i-12:0/18:0/i-19:0/i-19:0) (SMP0697680)

Organism: Rattus norvegicus
Category: Metabolite Pathway / Metabolic
Propagated by homology from SMP0239999

Summary:
Cardiolipin (CL) is an important component of the inner mitochondrial membrane where it constitutes about 20% of the total lipid composition. It is essential for the optimal function of numerous enzymes that are involved in mitochondrial energy metabolism (Wikipedia). Cardiolipin biosynthesis occurs mainly in the mitochondria, but there also exists an alternative synthesis route for CDP-diacylglycerol that takes place in the endoplasmic reticulum. This second route may supplement this pathway. All membrane-localized enzymes are coloured dark green in the image. First, dihydroxyacetone phosphate (or glycerone phosphate) from glycolysis is used by the cytosolic enzyme glycerol-3-phosphate dehydrogenase [NAD(+)] to synthesize sn-glycerol 3-phosphate. Second, the mitochondrial outer membrane enzyme glycerol-3-phosphate acyltransferase esterifies an acyl-group to the sn-1 position of sn-glycerol 3-phosphate to form 1-acyl-sn-glycerol 3-phosphate (lysophosphatidic acid or LPA). Third, the enzyme 1-acyl-sn-glycerol-3-phosphate acyltransferase converts LPA into phosphatidic acid (PA or 1,2-diacyl-sn-glycerol 3-phosphate) by esterifying an acyl-group to the sn-2 position of the glycerol backbone. PA is then transferred to the inner mitochondrial membrane to continue cardiolipin synthesis. Fourth, magnesium-dependent phosphatidate cytidylyltransferase catalyzes the conversion of PA into CDP-diacylglycerol. Fifth, CDP-diacylglycerol--glycerol-3-phosphate 3-phosphatidyltransferase synthesizes phosphatidylglycerophosphate (PGP). Sixth, phosphatidylglycerophosphatase and protein-tyrosine phosphatase dephosphorylates PGP to form phosphatidylglycerol (PG). Last, cardiolipin synthase catalyzes the synthesis of cardiolipin by transferring a phosphatidyl group from a second CDP-diacylglycerol to PG. It requires a divalent metal cation cofactor.

References:
PMID 15057822, PMID 22673903, PMID 15489334, PMID 15632090